One subsystem of iPC815 (SBRG/bigg_models_data), a genome-scale metabolic model of an organism or community that the file does not name: 9 reactions and 12 genes.

reaction | equation | compartment | EC | gene rule | PMID
acetate kinase | ATP + Acetate ⇌ ADP + Acetyl phosphate | cytosol | 2.7.2.1, 2.7.2.15 | (YPO2566) or (YPO1775) | -
phosphotransacetylase | Phosphate + Acetyl-CoA ⇌ Acetyl phosphate + CoA | cytosol | 2.3.1.8 | YPO2567 | -
acetyl-CoA synthetase | CoA + Acetate + ATP → Diphosphate + Acetyl-CoA + AMP | cytosol | 6.2.1.1 | YPO0253 | -
acetaldehyde dehydrogenase (acetylating) | NAD+ + CoA + acetaldehyde ⇌ Acetyl-CoA + H+ + NADH | cytosol | 1.2.1.10 | YPO2180 | -
alcohol dehydrogenase (ethanol) | NAD+ + Ethanol ⇌ acetaldehyde + NADH + H+ | cytosol | 1.1.1.1, 1.1.1.71 | (YPO1502) or (YPO2180) | -
D-lactate dehydrogenase | D-Lactate + NAD+ ⇌ H+ + NADH + pyruvate | cytosol | 1.1.1.28 | (YPO1177) or (YPO2329) | -
pyruvate formate lyase | CoA + pyruvate → Acetyl-CoA + Formate | cytosol | 2.3.1.54 | (YPO2705) or ((YPO1383) and (YPO1381)) | -
L-lactate dehydrogenase | NAD+ + L-Lactate ⇌ pyruvate + H+ + NADH | cytosol | 1.1.1.27 | - | -
oxaloacetate decarboxylase | H+ + Oxaloacetate → CO2 + pyruvate | cytosol | 1.1.1.38, 1.1.1.40, 4.1.1.3 | YPO2067 | -

Genes: YPO2180, YPO2566, YPO1775, YPO0253, YPO1502, YPO1177, YPO2329, YPO2067, YPO2705, YPO1383, YPO1381, YPO2567

Subsystem: Pyruvate Metabolism